A KEGG organism pathway
Organism: Cronobacter malonaticus CMCC45402 (Prokaryotes > Bacteria > Enterobacteria > Cronobacter)
The steps and any description are KEGG's general ones. This genome's genes are matched to them by orthology.

## Reaction sequence 1
(1) Malonyl-[acyl-carrier protein] => Malonyl-[acp] methyl ester. S-Adenosyl-L-methionine + Malonyl-[acyl-carrier protein] <=> S-Adenosyl-L-homocysteine + Malonyl-[acp] methyl ester (R09543, EC 2.1.1.197). Catalysed by malonyl-CoA O-methyltransferase: P262_03882.
(2) Malonyl-[acp] methyl ester => 3-Ketoglutaryl-[acp] methyl ester. Malonyl-[acp] methyl ester + Malonyl-[acyl-carrier protein] <=> 3-Ketoglutaryl-[acp] methyl ester + CO2 + Acyl-carrier protein (R10115, EC 2.3.1.179, 2.3.1.41). Catalysed by 3-oxoacyl-[acyl-carrier-protein] synthase I: P262_01758; 3-oxoacyl-[acyl-carrier-protein] synthase II: P262_03457.
(3) 3-Ketoglutaryl-[acp] methyl ester => 3-Hydroxyglutaryl-[acp] methyl ester. 3-Ketoglutaryl-[acp] methyl ester + NADPH + H+ <=> 3-Hydroxyglutaryl-[acp] methyl ester + NADP+ (R10116, EC 1.1.1.100). Catalysed by 3-oxoacyl-[acyl-carrier protein] reductase: P262_02198, P262_02200, P262_03459.
(4) 3-Hydroxyglutaryl-[acp] methyl ester => Enoylglutaryl-[acp] methyl ester. 3-Hydroxyglutaryl-[acp] methyl ester <=> Enoylglutaryl-[acp] methyl ester + H2O (R10117, EC 4.2.1.59). Catalysed by 3-hydroxyacyl-[acyl-carrier-protein] dehydratase: P262_04656.
(5) Enoylglutaryl-[acp] methyl ester => Glutaryl-[acp] methyl ester. Enoylglutaryl-[acp] methyl ester + NADPH + H+ <=> Glutaryl-[acp] methyl ester + NADP+ (R10118, EC 1.3.1.10). Catalysed by enoyl-[acyl-carrier protein] reductase I: P262_02602.
(6) Glutaryl-[acp] methyl ester => 3-Ketopimeloyl-[acp] methyl ester. Glutaryl-[acp] methyl ester + Malonyl-[acyl-carrier protein] <=> 3-Ketopimeloyl-[acp] methyl ester + CO2 + Acyl-carrier protein (R10119, EC 2.3.1.179, 2.3.1.41). Catalysed by 3-oxoacyl-[acyl-carrier-protein] synthase I: P262_01758; 3-oxoacyl-[acyl-carrier-protein] synthase II: P262_03457.
(7) 3-Ketopimeloyl-[acp] methyl ester => 3-Hydroxypimeloyl-[acp] methyl ester. 3-Ketopimeloyl-[acp] methyl ester + NADPH + H+ <=> 3-Hydroxypimeloyl-[acp] methyl ester + NADP+ (R10120, EC 1.1.1.100). Catalysed by 3-oxoacyl-[acyl-carrier protein] reductase: P262_02198, P262_02200, P262_03459.
(8) 3-Hydroxypimeloyl-[acp] methyl ester => Enoylpimeloyl-[acp] methyl ester. 3-Hydroxypimeloyl-[acp] methyl ester <=> Enoylpimeloyl-[acp] methyl ester + H2O (R10121, EC 4.2.1.59). Catalysed by 3-hydroxyacyl-[acyl-carrier-protein] dehydratase: P262_04656.
(9) Enoylpimeloyl-[acp] methyl ester => Pimeloyl-[acyl-carrier protein] methyl ester. Enoylpimeloyl-[acp] methyl ester + NADPH + H+ <=> Pimeloyl-[acyl-carrier protein] methyl ester + NADP+ (R10122, EC 1.3.1.10). Catalysed by enoyl-[acyl-carrier protein] reductase I: P262_02602.
(10) Pimeloyl-[acyl-carrier protein] methyl ester => Pimeloyl-[acyl-carrier protein]. Pimeloyl-[acyl-carrier protein] methyl ester + H2O <=> Pimeloyl-[acyl-carrier protein] + Methanol (R09725, EC 3.1.1.85). Catalysed by pimeloyl-[acyl-carrier protein] methyl ester esterase: P262_00386.

## Reaction sequence 2
(1) Pimeloyl-[acyl-carrier protein] => 8-Amino-7-oxononanoate. Pimeloyl-[acyl-carrier protein] + L-Alanine <=> 8-Amino-7-oxononanoate + Acyl-carrier protein + CO2 (R10124, EC 2.3.1.47). Catalysed by 8-amino-7-oxononanoate synthase: P262_03883.
(2) New starting compound: Pimeloyl-CoA => 8-Amino-7-oxononanoate. Pimeloyl-CoA + L-Alanine <=> 8-Amino-7-oxononanoate + CoA + CO2 (R03210, EC 2.3.1.47). Catalysed by 8-amino-7-oxononanoate synthase: P262_03883.
(3) 8-Amino-7-oxononanoate => 7,8-Diaminononanoate. S-Adenosyl-L-methionine + 8-Amino-7-oxononanoate <=> S-Adenosyl-4-methylthio-2-oxobutanoate + 7,8-Diaminononanoate (R03231, EC 2.6.1.62). Catalysed by adenosylmethionine---8-amino-7-oxononanoate aminotransferase: P262_03886.
(4) 7,8-Diaminononanoate => Dethiobiotin. ATP + 7,8-Diaminononanoate + CO2 <=> ADP + Orthophosphate + Dethiobiotin (R03182, EC 6.3.3.3). Catalysed by dethiobiotin synthetase: P262_02811, P262_03881.
(5) Dethiobiotin => Biotin. Dethiobiotin + Sulfur donor + 2 S-Adenosyl-L-methionine + 2 e- + 2 H+ <=> Biotin + 2 L-Methionine + 2 5'-Deoxyadenosine (R01078, EC 2.8.1.6). Catalysed by biotin synthase: P262_03885.

## Further reactions
* 8-Amino-7-(carboxyamino)nonanoate => Dethiobiotin. 8-Amino-7-(carboxyamino)nonanoate + ATP <=> Dethiobiotin + ADP + Orthophosphate (R12934, EC 6.3.3.3). Catalysed by dethiobiotin synthetase: P262_02811, P262_03881.
* Biotin => Biotinyl-5'-AMP. ATP + Biotin <=> Diphosphate + Biotinyl-5'-AMP (R01074, EC 6.3.4.15). Catalysed by BirA family transcriptional regulator, biotin operon repressor / biotin---[acetyl-CoA-carboxylase] ligase: P262_05418.
* Biotinyl-5'-AMP => Holo-[carboxylase]. Biotinyl-5'-AMP + Apo-[carboxylase] <=> AMP + Holo-[carboxylase] (R05145, EC 6.3.4.15). Catalysed by BirA family transcriptional regulator, biotin operon repressor / biotin---[acetyl-CoA-carboxylase] ligase: P262_05418.
* Biotin sulfoxide => Biotin. Biotin sulfoxide + NADPH + H+ <=> Biotin + NADP+ + H2O (R10127, EC 1.-.-.-). Catalysed by biotin/methionine sulfoxide reductase: P262_00227.

The pathway described above: Biotin metabolism - Cronobacter malonaticus CMCC45402
KEGG pathway csi00780
Class: Metabolism > Metabolism of cofactors and vitamins

## Modules complete in this genome
* Biotin biosynthesis, pimeloyl-ACP/CoA => biotin (M00123)
* Pimeloyl-ACP biosynthesis, BioC-BioH pathway, malonyl-ACP => pimeloyl-ACP (M00572)
